Galactose metabolism in Chlamydia psittaci 08DC60
Subsystem of Path2Models BMID000000142238, a genome-scale metabolic model of Chlamydia psittaci 08DC60. It holds 4 reactions and 1 gene.
The model assigns no subsystems; reactions are grouped by the KEGG pathway of their KEGG reaction, so a group may be only a fragment of its pathway. Arrows are two-way because the pipeline did not curate directions.

reaction | equation | compartment | EC | gene rule | PMID
MNXR4173_i: ATP:D-tagatose-6-phosphate 1-phosphotransferase | H(+) + D-tagatose 1,6-bisphosphate + ADP ⇌ ATP + D-tagatofuranose 6-phosphate(2-) | intracellular | 2.7.1.11, 2.7.1.144, 2.7.1.145, 2.7.1.56 | CPS0D_0655 | -
MNXR59463_i: CTP:D-Tagatose 6-phosphate 1-phosphotransferase | 2 H(+) + D-tagatose 1,6-bisphosphate + CDP ⇌ CTP(3-) + D-tagatofuranose 6-phosphate(2-) | intracellular | 2.7.1.11 | CPS0D_0655 | -
MNXR59464_i: UTP:D-Tagatose 6-phosphate 1-phosphotransferase | 2 H(+) + D-tagatose 1,6-bisphosphate + UDP ⇌ UTP (3-) + D-tagatofuranose 6-phosphate(2-) | intracellular | 2.7.1.11 | CPS0D_0655 | -
MNXR59465_i: ITP:D-Tagatose 6-phosphate 1-phosphotransferase | 2 H(+) + D-tagatose 1,6-bisphosphate + IDP ⇌ ITP(3-) + D-tagatofuranose 6-phosphate(2-) | intracellular | 2.7.1.11 | CPS0D_0655 | -